One subsystem of E. coli iJR904 (bioasp/meneco-pp), a genome-scale metabolic model of an organism or community that the file does not name: 5 reactions.
The model file names no subsystems; reactions are grouped by the subsystem or pathway that their identifiers have in BiGG, VMH, KEGG or MetaCyc, so a group may be only a fragment of its pathway.

- ATP C10H12N5O13P3 + glu-L + Ammonium → ADP C10H12N5O10P2 + H+ + Phosphate + gln-L in the cytosol. Glutamine synthetase (EC 6.3.1.2), no gene assigned.
- gln-L + H2O → glu-L + Ammonium in the cytosol. Glutaminase (EC 1.4.1.13, 1.4.7.1, 3.5.1.2), no gene assigned.
- glu-L + H+ → CO2 + 4-Aminobutanoate in the cytosol. Glutamate Decarboxylase (EC 4.1.1.15), no gene assigned.
- glu-L + H2O + NADP+ ⇌ H+ + 2-Oxoglutarate + NADPH + Ammonium in the cytosol. Glutamate dehydrogenase (NADP) (EC 1.4.1.13, 1.4.1.3, 1.4.1.4), no gene assigned.
- 2-Oxoglutarate + gln-L + H+ + NADPH → NADP+ + 2 glu-L in the cytosol. Glutamate synthase (NADPH) (EC 1.4.1.13), no gene assigned.

Subsystem: Glutamate metabolism